A KEGG organism pathway
Organism: Streptococcus salivarius 57.I (Prokaryotes > Bacteria > Bacilli > Streptococcus)
Derived from the reference map by orthology, which does not show that the pathway is active here.

## Reaction sequence 1
Step 1: Chorismate => Anthranilate. Chorismate + Ammonia <=> Anthranilate + Pyruvate + H2O (R00985, EC 4.1.3.27). Catalysed by anthranilate synthase component I: trpE (Ssal_00457); anthranilate synthase component II: trpG (Ssal_00458). Alternatively: Chorismate + L-Glutamine <=> Anthranilate + Pyruvate + L-Glutamate (R00986, EC 4.1.3.27). Catalysed by anthranilate synthase component I: trpE; anthranilate synthase component II: trpG.
Step 2: Anthranilate <=> N-(5-Phospho-D-ribosyl)anthranilate. N-(5-Phospho-D-ribosyl)anthranilate + Diphosphate <=> Anthranilate + 5-Phospho-alpha-D-ribose 1-diphosphate (R01073, EC 2.4.2.18). Catalysed by anthranilate phosphoribosyltransferase: trpD (Ssal_00459).
Step 3: N-(5-Phospho-D-ribosyl)anthranilate <=> 1-(2-Carboxyphenylamino)-1-deoxy-D-ribulose 5-phosphate (R03509, EC 5.3.1.24). Catalysed by phosphoribosylanthranilate isomerase: trpF (Ssal_00462).
Step 4: 1-(2-Carboxyphenylamino)-1-deoxy-D-ribulose 5-phosphate <=> Indoleglycerol phosphate. 1-(2-Carboxyphenylamino)-1-deoxy-D-ribulose 5-phosphate <=> Indoleglycerol phosphate + CO2 + H2O (R03508, EC 4.1.1.48). Catalysed by indole-3-glycerol phosphate synthase: trpC (Ssal_00461).
Step 5: Indoleglycerol phosphate <=> L-Tryptophan. L-Serine + Indoleglycerol phosphate <=> L-Tryptophan + D-Glyceraldehyde 3-phosphate + H2O (R02722, EC 4.2.1.20). Catalysed by tryptophan synthase alpha chain: trpA (Ssal_00465); tryptophan synthase beta chain: trpB (Ssal_00464).

## Reaction sequence 2 (genes listed for only part of it)
Step 1: Phosphoenolpyruvate + D-Erythrose 4-phosphate => 2-Dehydro-3-deoxy-D-arabino-heptonate 7-phosphate. Phosphoenolpyruvate + D-Erythrose 4-phosphate + H2O <=> 2-Dehydro-3-deoxy-D-arabino-heptonate 7-phosphate + Orthophosphate (R01826, EC 2.5.1.54). Catalysed by 3-deoxy-7-phosphoheptulonate synthase: aroF (Ssal_00294), aroF (Ssal_00295).
Step 2: 2-Dehydro-3-deoxy-D-arabino-heptonate 7-phosphate => 3-Dehydroquinate. 2-Dehydro-3-deoxy-D-arabino-heptonate 7-phosphate <=> 3-Dehydroquinate + Orthophosphate (R03083, EC 4.2.3.4). Catalysed by 3-dehydroquinate synthase: aroB (Ssal_01515).
Step 3: 3-Dehydroquinate <=> 3-Dehydroshikimate. 3-Dehydroquinate <=> 3-Dehydroshikimate + H2O (R03084, EC 4.2.1.10). Catalysed by 3-dehydroquinate dehydratase I: aroD (Ssal_01517).
Step 4: 3-Dehydroshikimate <=> Shikimate. Reaction R02413. No gene is listed for this step.
Step 5: Shikimate => Shikimate 3-phosphate. ATP + Shikimate <=> ADP + Shikimate 3-phosphate (R02412, EC 2.7.1.71). Catalysed by shikimate kinase: aroK (Ssal_01509).
Step 6: Shikimate 3-phosphate <=> 5-O-(1-Carboxyvinyl)-3-phosphoshikimate. Phosphoenolpyruvate + Shikimate 3-phosphate <=> Orthophosphate + 5-O-(1-Carboxyvinyl)-3-phosphoshikimate (R03460, EC 2.5.1.19). Catalysed by 3-phosphoshikimate 1-carboxyvinyltransferase: aroA (Ssal_01510).
Step 7: 5-O-(1-Carboxyvinyl)-3-phosphoshikimate => Chorismate. 5-O-(1-Carboxyvinyl)-3-phosphoshikimate <=> Chorismate + Orthophosphate (R01714, EC 4.2.3.5). Catalysed by chorismate synthase: aroC (Ssal_01514).

## Reaction sequence 3
Step 1: Chorismate <=> Prephenate (R01715, EC 5.4.99.5). Catalysed by chorismate mutase: aroH (Ssal_01254).
Step 2: Prephenate => Phenylpyruvate. Prephenate <=> Phenylpyruvate + H2O + CO2 (R01373, EC 4.2.1.51). Catalysed by prephenate dehydratase: pheA2 (Ssal_01508).
Step 3: Phenylpyruvate <=> L-Phenylalanine. L-Phenylalanine + 2-Oxoglutarate <=> Phenylpyruvate + L-Glutamate (R00694, EC 2.6.1.9). Catalysed by histidinol-phosphate aminotransferase: hisC (Ssal_01325).

## Reaction sequence 4
Step 1: Chorismate <=> Prephenate. Reaction R01715 (aroH), as in step 1 of reaction sequence 3.
Step 2: Prephenate <=> 3-(4-Hydroxyphenyl)pyruvate. Prephenate + NAD+ <=> 3-(4-Hydroxyphenyl)pyruvate + CO2 + NADH + H+ (R01728, EC 1.3.1.12). Catalysed by prephenate dehydrogenase: tyrA2 (Ssal_01513).
Step 3: 3-(4-Hydroxyphenyl)pyruvate <=> L-Tyrosine. L-Tyrosine + 2-Oxoglutarate <=> 3-(4-Hydroxyphenyl)pyruvate + L-Glutamate (R00734, EC 2.6.1.9). Catalysed by histidinol-phosphate aminotransferase: hisC.

## Further reactions
  L-Arogenate => L-Phenylalanine. L-Arogenate <=> L-Phenylalanine + H2O + CO2 (R00691, EC 4.2.1.51). Catalysed by prephenate dehydratase: pheA2.
  Indoleglycerol phosphate <=> Indole. Indoleglycerol phosphate <=> Indole + D-Glyceraldehyde 3-phosphate (R02340, EC 4.2.1.20). Catalysed by tryptophan synthase alpha chain: trpA; tryptophan synthase beta chain: trpB.
  Indole => L-Tryptophan. L-Serine + Indole <=> L-Tryptophan + H2O (R00674, EC 4.2.1.20). Catalysed by tryptophan synthase alpha chain: trpA; tryptophan synthase beta chain: trpB.

The pathway described above: Phenylalanine, tyrosine and tryptophan biosynthesis - Streptococcus salivarius 57.I
KEGG pathway stf00400
Class: Metabolism > Amino acid metabolism

## Modules complete in this genome
  Tryptophan biosynthesis, chorismate => tryptophan (M00023)
